One subsystem of JCP8151B.KEGGprot (emmamglass/reconstructor), a genome-scale metabolic model of an organism or community that the file does not name: 8 reactions and 10 genes.
The model file names no subsystems; reactions are grouped by the subsystem or pathway that their identifiers have in BiGG, VMH, KEGG or MetaCyc, so a group may be only a fragment of its pathway.
The model names genes by KEGG entries, such as tee:Tel_09965. These are probably homologs, not this organism's own genes.

1. Phenylpyruvate keto-enol-isomerase, EC 5.3.2.1
   Phenylpyruvate <-> enol-Phenylpyruvate  (cytosol)
   Genes: tee:Tel_09965

2. Phenylalanine Transaminase, EC 2.6.1.1, 2.6.1.5, 2.6.1.57
   L-Glutamate + Phenylpyruvate <-> 2-Oxoglutarate + L-Phenylalanine  (cytosol)
   Genes: gvg:HMPREF0421_20325 or gvh:HMPREF9231_0222

3. Acetaldehyde Dehydrogenase (Acetylating), EC 1.2.1.10
   Acetaldehyde + NAD + CoA <-> NADH + Acetyl-CoA + H+  (cytosol)
   Genes: gvh:HMPREF9231_0240

4. 2-phenylacetamide amidohydrolase, EC 3.5.1.4
   2-Phenylacetamide + H2O + H+ <-> PACT + NH3  (cytosol)
   Genes: vei:Veis_0353 or lagg:B0E33_10030

5. Phenylacetate-Coa Ligase, EC 6.2.1.30
   ATP + CoA + PACT -> Phenylacetyl-CoA + PPi + AMP + 2 H+  (cytosol)
   Genes: dalk:DSCA_28400 or dwd:DSCW_47150

6. N-Benzoylglycine amidohydrolase, EC 3.5.1.32
   Hippurate + H2O <-> Glycine + Benzoate  (cytosol)
   Genes: spe:Spro_3206

7. trans-Cinnamate,NADH:oxygen oxidoreductase (2,3-hydroxylating), EC 1.14.12.19
   (E)-Cinnamate + NADH + O2 + H+ -> cis-3-(3-Carboxyethenyl)-3,5-cyclohexadiene-1,2-diol + NAD  (cytosol)
   Genes: soh:D1869_14870

8. 3-phenylpropanoate,NADH:oxygen oxidoreductase (2,3-hydroxylating), EC 1.14.12.19
   Phenylpropanoate + NADH + O2 + H+ -> cis-3-(3-carboxyethyl)-3,5-cyclohexadiene-1,2-diol + NAD  (cytosol)
   Genes: soh:D1869_14870

Genes: tee:Tel_09965, gvg:HMPREF0421_20325, gvh:HMPREF9231_0222, gvh:HMPREF9231_0240, vei:Veis_0353, lagg:B0E33_10030, spe:Spro_3206, dalk:DSCA_28400, dwd:DSCW_47150, soh:D1869_14870

Subsystem: Phenylalanine metabolism